De Novo Triacylglycerol Biosynthesis TG(20:2(11Z,14Z)/22:5(4Z,7Z,10Z,13Z,16Z)/20:3(8Z,11Z,14Z)) (SMP0160381)

Organism: Bos taurus
Category: Metabolite Pathway / Metabolic
Propagated by homology from SMP0034799

Description:
A triglyceride (TG, triacylglycerol, TAG, or triacylglyceride) is an ester derived from glycerol and three fatty acids. Triglycerides are the main constituents of body fat in humans and other animals, as well as vegetable fat. They are also present in the blood to enable the bidirectional transference of adipose fat and blood glucose from the liver, and are a major component of human skin oils. (Wikipedia) De novo biosynthesis of triglycerides is also known as the phosphatidic acid pathway, and it is mainly associated with the liver and adipose tissue. All membrane-localized enzymes are coloured dark green in the image. First, dihydroxyacetone phosphate (or glycerone phosphate) from glycolysis is used by the cytosolic enzyme glycerol-3-phosphate dehydrogenase [NAD(+)] to synthesize sn-glycerol 3-phosphate. Second, the mitochondrial outer membrane enzyme glycerol-3-phosphate acyltransferase esterifies an acyl-group to the sn-1 position of sn-glycerol 3-phosphate to form 1-acyl-sn-glycerol 3-phosphate (lysophosphatidic acid or LPA). The next three steps are localized to the endoplasmic reticulum membrane. The enzyme 1-acyl-sn-glycerol-3-phosphate acyltransferase converts LPA into phosphatidic acid (1,2-diacyl-sn-glycerol 3-phosphate) by esterifying an acyl-group to the sn-2 position of the glycerol backbone. Next, magnesium-dependent phosphatidate phosphatase catalyzes the conversion of phosphatidic acid into diacylglycerol. Last, the enzyme diacylglycerol O-acyltransferase synthesizes triacylglycerol from diacylglycerol and a fatty acyl-CoA.

Reactions among these elements:
1. Dihydroxyacetone phosphate + NADH => Glycerol 3-phosphate + NAD; catalysed by Glycerol-3-phosphate dehydrogenase [NAD(+)], cytoplasmic (GPD1)
2. Eicosadienoyl-CoA + Glycerol 3-phosphate => Coenzyme A + LysoPA(20:2(11Z,14Z)/0:0); catalysed by Glycerol-3-phosphate acyltransferase (GNPAT)
3. LysoPA(20:2(11Z,14Z)/0:0) + Osbondoyl-CoA => Coenzyme A + PA(20:2(11Z,14Z)/22:5(4Z,7Z,10Z,13Z,16Z)); catalysed by 1-Acyl-sn-glycerol-3-phosphate acyltransferase (AGPAT1)
4. PA(20:2(11Z,14Z)/22:5(4Z,7Z,10Z,13Z,16Z)) + Water => DG(20:2(11Z,14Z)/22:5(4Z,7Z,10Z,13Z,16Z)/0:0) + Phosphate; catalysed by Phosphatidate phosphatase
5. DG(20:2(11Z,14Z)/22:5(4Z,7Z,10Z,13Z,16Z)/0:0) + Dihomo-γ-Linolenoyl-CoA => TG(20:2(11Z,14Z)/22:5(4Z,7Z,10Z,13Z,16Z)/20:3(8Z,11Z,14Z)) + Coenzyme A; catalysed by Diacylglycerol O-acyltransferase

Proteins:
Glycerol-3-phosphate dehydrogenase [NAD(+)], cytoplasmic (GPD1, Q5EA88)

Metabolites:
Coenzyme A; DG(20:2(11Z,14Z)/22:5(4Z,7Z,10Z,13Z,16Z)/0:0); Dihomo-γ-Linolenoyl-CoA; Dihydroxyacetone phosphate; Eicosadienoyl-CoA; Glycerol 3-phosphate; Hydrogen Ion; LysoPA(20:2(11Z,14Z)/0:0); NAD; NADH; Osbondoyl-CoA; PA(20:2(11Z,14Z)/22:5(4Z,7Z,10Z,13Z,16Z)); Phosphate; TG(20:2(11Z,14Z)/22:5(4Z,7Z,10Z,13Z,16Z)/20:3(8Z,11Z,14Z)); Water

References:
PMID 16305752, PMID 16276094, PMID 11860120, PMID 19393038, PMID 11827942, PMID 12077321